heme b biosynthesis V (aerobic) in an organism or community that the file does not name
Subsystem of output_orthofinder_from_ec042 (PaulineGHG/aucomana), a genome-scale metabolic model of an organism or community that the file does not name. It holds 3 reactions and 4 genes.

reaction | equation | compartment | EC | gene rule | PMID
PROTOHEMEFERROCHELAT-RXN: ferrochelatase | protoheme + 2 H+ ⇌ protoporphyrin IX + Fe2+ | cytosol | - | c0595 | -
UROGENDECARBOX-RXN: uroporphyrinogen decarboxylase | uroporphyrinogen-III + 4 H+ → coproporphyrinogen III + 4 CO2 | cytosol | - | c4954 | -
RXN0-1461: coproporphyrinogen III oxidase | coproporphyrinogen III + 2 H+ + dioxygen → protoporphyrinogen IX + 2 CO2 + 2 H2O | cytosol | - | (c2970) or (c4314) | -